Pentose and glucuronate interconversions in Enterococcus faecalis (strain 62)
Subsystem of Path2Models BMID000000142826, a genome-scale metabolic model of Enterococcus faecalis (strain 62). It holds 9 reactions and 9 genes.
The model assigns no subsystems; reactions are grouped by the KEGG pathway of their KEGG reaction, so a group may be only a fragment of its pathway. Arrows are two-way because the pipeline did not curate directions.

1. D-Ribulose-5-phosphate 3-epimerase (MNXR4653_i), EC 5.1.3.1
   D-xylulose 5-phosphate(2-) <-> D-ribulose 5-phosphate(2-)  (intracellular)
   Genes: EF62_0188

2. 3-dehydro-L-gulonate-6-phosphate carboxy-lyase (MNXR3177_i), EC 4.1.1.85
   H(+) + 3-dehydro-L-gulonate 6-phosphate <-> L-xylulose 5-phosphate(2-) + CO(2)  (intracellular)
   Genes: EF62_1580

3. L-ribulose-5-phosphate 3-epimerase (MNXR5347_i), EC 5.-.-.-, 5.1.3.1, 5.1.3.22
   L-xylulose 5-phosphate(2-) <-> L-ribulose 5-phosphate(2-)  (intracellular)
   Genes: EF62_1581

4. L-ribulose-5-phosphate 4-epimerase (MNXR4588_i), EC 5.1.3.4
   D-xylulose 5-phosphate(2-) <-> L-ribulose 5-phosphate(2-)  (intracellular)
   Genes: EF62_1582

5. ATP:D-xylulose 5-phosphotransferase (MNXR35620_i), EC 2.7.1.17
   H(+) + D-xylulose 5-phosphate(2-) + ADP <-> ATP + D-Xylulose  (intracellular)
   Genes: EF62_0929

6. D-xylose aldose-ketose-isomerase (MNXR32596_i), EC 5.3.1.5
   D-xylose <-> D-Xylulose  (intracellular)
   Genes: EF62_0928

7. UTP:alpha-D-glucose-1-phosphate uridylyltransferase (MNXR37123_i), EC 2.7.7.9
   H(+) + diphosphate(3-) + UDP-D-glucose(2-) <-> H(+) + UTP (3-) + alpha-D-glucose 1-phosphate(2-)  (intracellular)
   Genes: EF62_2121

8. D-mannonate hydro-lyase (MNXR3617_i), EC 4.2.1.8
   H2O + 2-dehydro-3-deoxy-D-gluconate <-> D-mannonate  (intracellular)
   Genes: EF62_0205

9. 5-Dehydro-4-deoxy-D-glucuronate ketol-isomerase (MNXR6566_i), EC 5.3.1.17
   5-dehydro-4-deoxy-D-glucuronate <-> 3-deoxy-D-glycero-hexo-2,5-diulosonate  (intracellular)
   Genes: EF62_0758

Genes: EF62_0188, EF62_1580, EF62_1582, EF62_1581, EF62_0929, EF62_0928, EF62_2121, EF62_0205, EF62_0758